Cardiolipin Biosynthesis CL(13:0/16:0/16:0/16:0) (SMP0194979)

Organism: Homo sapiens
Category: Metabolite Pathway / Metabolic

Description:
Cardiolipin (CL) is an important component of the inner mitochondrial membrane where it constitutes about 20% of the total lipid composition. It is essential for the optimal function of numerous enzymes that are involved in mitochondrial energy metabolism (Wikipedia). Cardiolipin biosynthesis occurs mainly in the mitochondria, but there also exists an alternative synthesis route for CDP-diacylglycerol that takes place in the endoplasmic reticulum. This second route may supplement this pathway. All membrane-localized enzymes are coloured dark green in the image. First, dihydroxyacetone phosphate (or glycerone phosphate) from glycolysis is used by the cytosolic enzyme glycerol-3-phosphate dehydrogenase [NAD(+)] to synthesize sn-glycerol 3-phosphate. Second, the mitochondrial outer membrane enzyme glycerol-3-phosphate acyltransferase esterifies an acyl-group to the sn-1 position of sn-glycerol 3-phosphate to form 1-acyl-sn-glycerol 3-phosphate (lysophosphatidic acid or LPA). Third, the enzyme 1-acyl-sn-glycerol-3-phosphate acyltransferase converts LPA into phosphatidic acid (PA or 1,2-diacyl-sn-glycerol 3-phosphate) by esterifying an acyl-group to the sn-2 position of the glycerol backbone. PA is then transferred to the inner mitochondrial membrane to continue cardiolipin synthesis. Fourth, magnesium-dependent phosphatidate cytidylyltransferase catalyzes the conversion of PA into CDP-diacylglycerol. Fifth, CDP-diacylglycerol--glycerol-3-phosphate 3-phosphatidyltransferase synthesizes phosphatidylglycerophosphate (PGP). Sixth, phosphatidylglycerophosphatase and protein-tyrosine phosphatase dephosphorylates PGP to form phosphatidylglycerol (PG). Last, cardiolipin synthase catalyzes the synthesis of cardiolipin by transferring a phosphatidyl group from a second CDP-diacylglycerol to PG. It requires a divalent metal cation cofactor.

Proteins:
Glycerol-3-phosphate dehydrogenase [NAD(+)], cytoplasmic (GPD1, P21695); 1-Acyl-sn-glycerol-3-phosphate acyltransferase epsilon (AGPAT5, Q9NUQ2); Phosphatidate cytidylyltransferase 2 (CDS2, O95674); CDP-diacylglycerol--glycerol-3-phosphate 3-phosphatidyltransferase, mitochondrial (PGS1, Q32NB8); Phosphatidylglycerophosphatase and protein-tyrosine phosphatase 1 (PTPMT1, Q8WUK0); Cardiolipin synthase (CRLS1, Q9UJA2); Glycerol-3-phosphate acyltransferase

Genes in the diagram:
GPAM

Metabolites:
CDP-DG(16:0/16:0); Coenzyme A; Cytidine monophosphate; Cytidine triphosphate; Dihydroxyacetone phosphate; Glycerol 3-phosphate; Hydrogen Ion; NAD; NADH; PG(16:0/16:0); Phosphate; Pyrophosphate; Tridecanoyl-CoA; Water

Reactions among these elements:
1. Dihydroxyacetone phosphate + NADH => Glycerol 3-phosphate + NAD; enzyme: Glycerol-3-phosphate dehydrogenase [NAD(+)], cytoplasmic (GPD1)

References:
PMID 16678169, PMID 21173190, PMID 22409430, PMID 18238778, PMID 16460752, PMID 24549054, PMID 7772607, PMID 14702039, PMID 17974005